Model Exported from COBRA Toolbox (emilpaulitz/PCM): MetaCyc:5-deoxystrigol biosynthesis
Organism: an organism or community that the file does not name
3 reactions and 3 genes.

reaction | equation | compartment | EC | gene rule | PMID
R10282: beta-carotene 9-cis-all-trans isomerase | beta-Carotene <-> 9-cis-beta-Carotene | chloroplast | 5.2.1.14 | AT1G03055 | -
R10557: 9-cis-beta-carotene:O2 oxidoreductase (9',10'-cleaving) | O2, oxygen + 9-cis-beta-Carotene <-> 9-cis-10'-Apo-beta-carotenal + beta-Ionone | chloroplast | 1.13.11.68 | AT2G44990 | -
R10558: 9-cis-10'-apo-beta-carotenal:O2 oxidoreductase (14,15-cleaving, carlactone-forming) | 2 O2, oxygen + 9-cis-10'-Apo-beta-carotenal <-> Carlactone + (2E,4E,6E)-7-Hydroxy-4-methylhepta-2,4,6-trienal | chloroplast | 1.13.11.69 | AT4G32810 | -

Genes: AT1G03055, AT2G44990, AT4G32810